Vitamin B6 metabolism in Acinetobacter calcoaceticus PHEA-2
Subsystem of AGORA 1.03 Acinetobacter calcoaceticus PHEA-2, a genome-scale metabolic model of Acinetobacter calcoaceticus PHEA-2. It holds 14 reactions and 13 genes.

- D-Erythrose 4-phosphate + Water + Nicotinamide adenine dinucleotide ⇌ 4-Phospho-D-erythronate + 2 proton + Nicotinamide adenine dinucleotide - reduced in the cytosol. Erythrose 4-phosphate dehydrogenase (EC 1.2.1.72), encoded by 871585.3.peg.424.
- 4-Phospho-D-erythronate + Nicotinamide adenine dinucleotide ⇌ proton + Nicotinamide adenine dinucleotide - reduced + 2-Oxo-3-hydroxy-4-phosphobutanoate in the cytosol. Erythronate 4-phosphate (4per) dehydrogenase (EC 1.1.1.290), encoded by 871585.3.peg.1273 or 871585.3.peg.2074 or 871585.3.peg.2617.
- L-glutamate(1-) + 2-Oxo-3-hydroxy-4-phosphobutanoate ⇌ 2-Oxoglutarate + O-Phospho-4-hydroxy-L-threonine in the cytosol. O-Phospho-4-hydroxy-L-threonine:2-oxoglutarate aminotransferase (EC 2.6.1.52), encoded by 871585.3.peg.2461.
- Water + O-Phospho-4-hydroxy-L-threonine → 4-Hydroxy-L-threonine + hydrogenphosphate in the cytosol. 4-Hydroxy-L-threonine synthase (EC 4.2.3, 4.2.3.1), encoded by g.3519.peg.2031.
- 1-deoxy-D-xylulose 5-phosphate + Nicotinamide adenine dinucleotide + O-Phospho-4-hydroxy-L-threonine → carbon dioxide + 2 Water + proton + Nicotinamide adenine dinucleotide - reduced + Pyridoxine 5-phosphate + hydrogenphosphate in the cytosol. Pyridoxine 5-phosphate synthase, encoded by 871585.3.peg.1984.
- O2 + Pyridoxine 5-phosphate → Hydrogen peroxide + Pyridoxal 5-phosphate in the cytosol. Pyridoxine 5-Phosphate Oxidase, encoded by g.3519.peg.1328.
- Nicotinamide adenine dinucleotide + Pyridoxine 5-phosphate → proton + Nicotinamide adenine dinucleotide - reduced + Pyridoxal 5-phosphate in the cytosol. pyridoxine 5-phosphate oxidase (anaerboic, encoded by 871585.3.peg.2785.
- Nicotinamide adenine dinucleotide + O-Phospho-4-hydroxy-L-threonine ⇌ 2-Amino-3-oxo-4-phosphonooxybutyrate + proton + Nicotinamide adenine dinucleotide - reduced in the cytosol. NAD-dependent threonine 4-phosphate dehydrogenase, encoded by g.3519.peg.1170 or g.3519.peg.1170.
- 2-Amino-3-oxo-4-phosphonooxybutyrate + proton → 3-Amino-2-oxopropyl phosphate + carbon dioxide in the cytosol. 4-hydroxythreonine-4-phosphate dehydrogenase, encoded by g.3519.peg.1170.
- 3-Amino-2-oxopropyl phosphate + 1-deoxy-D-xylulose 5-phosphate → 2 Water + proton + Pyridoxine 5-phosphate + hydrogenphosphate in the cytosol. pyridoxine 5-phosphate synthase, encoded by g.3519.peg.1244.
- ATP + Pyridoxamine → ADP + proton + Pyridoxamine 5-phosphate in the cytosol. Pyridoxamine Kinase (EC 2.7.1.35), encoded by g.3519.peg.1368 or g.3519.peg.1781.
- Water + O2 + Pyridoxamine 5-phosphate → Hydrogen peroxide + Ammonium + Pyridoxal 5-phosphate in the cytosol. Pyridoxamine 5-Phosphate Oxidase, encoded by 871585.3.peg.2785.
- ATP + Pyridoxal → ADP + proton + Pyridoxal 5-phosphate in the cytosol. Pyridoxal Kinase (EC 2.7.1.35), encoded by g.3519.peg.1368 or g.3519.peg.1781.
- ATP + Pyridoxine → ADP + proton + Pyridoxine 5-phosphate in the cytosol. Pyridoxine Kinase (EC 2.7.1.35), encoded by g.3519.peg.1368 or g.3519.peg.1781.

Genes: g.3519.peg.2031, g.3519.peg.1170, 871585.3.peg.424, 871585.3.peg.2461, g.3519.peg.1328, 871585.3.peg.2785, 871585.3.peg.1984, g.3519.peg.1244, 871585.3.peg.1273, 871585.3.peg.2074, 871585.3.peg.2617, g.3519.peg.1368, g.3519.peg.1781